EMBL GEMs Ruminococcus bicirculans 80 3, a genome-scale metabolic model of Ruminococcus bicirculans 80 3: subsystems with one or two reactions
The model file names no subsystems; reactions are grouped by the subsystem or pathway that their identifiers have in BiGG, VMH, KEGG or MetaCyc, so a group may be only a fragment of its pathway.

Urea cycle and metabolism of amino groups
- 4-Aminobutanal + H2O + NADP+ → 4-Aminobutanoate + 2 H+ + NADPH in the cytosol. 4-Aminobutyraldehyde:NAD+ oxidoreductase (EC 1.2.1.3), no gene assigned.

Aminosugars metabolism
- N-Acetyl-D-glucosamine 6-phosphate ⇌ N-Acetyl-D-glucosamine 1-phosphate in the cytosol. Phosphoacetylglucosamine mutase (EC 5.4.2.3), no gene assigned.

Propanoate metabolism
- ATP + CoA + Propionate (n-C3:0) → AMP + Propanoyl-CoA + Diphosphate in the cytosol. Acetyl-CoA synthase (propionate) (EC 6.2.1.17), encoded by WP_081856054.1.
- ATP + Bicarbonate + Propanoyl-CoA → ADP + H+ + (S)-Methylmalonyl-CoA + Phosphate in the cytosol. Propionyl-CoA carboxylase (EC 6.4.1.3), encoded by WP_038671750.1.

Nucleotides and nucleic acids
- ATP + Deoxycytidine → ADP + DCMP + H+ in the cytosol. Deoxycytidine kinase (EC 2.7.1.145, 2.7.1.213, 2.7.1.74), no gene assigned.
- ATP + 2-(Formamido)-N1-(5-phospho-D-ribosyl)acetamidine → ADP + 5-amino-1-(5-phospho-D-ribosyl)imidazole + H+ + Phosphate in the cytosol. Phosphoribosylaminoimidazole synthetase (EC 6.3.3.1), encoded by WP_022287349.1.

Thiamine metabolism
- 5-amino-1-(5-phospho-D-ribosyl)imidazole + 2 H+ → 4-Amino-5-hydroxymethyl-2-methylpyrimidine + Glycolaldehyde + Phosphate in the cytosol. 4 amino 5 hydroxymethyl 2 methylpyrimidine synthetase, encoded by WP_041337142.1.
- H2O + Thiamin → 4-Amino-5-hydroxymethyl-2-methylpyrimidine + 4-Methyl-5-(2-hydroxyethyl)-thiazole + H+ in the cytosol. Thiaminase (EC 3.5.99.2), no gene assigned.

IMP Biosynthesis
- 5-amino-1-(5-phospho-D-ribosyl)imidazole + CO2 ⇌ 5-amino-1-(5-phospho-D-ribosyl)imidazole-4-carboxylate + H+ in the cytosol. Phosphoribosylaminoimidazole carboxylase (EC 4.1.1.21), encoded by WP_041337200.1.

Glycerolipid metabolism
- D-Glyceraldehyde + H+ + NADPH → Glycerol + NADP+ in the cytosol. Alcohol dehydrogenase  glycerol  NADP (EC 1.1.1.72), encoded by WP_038671085.1.

Tryptophan metabolism
- H2O + NAD+ + Indole 3 acetaldehyde → 2 H+ + NADH + Indole 3 acetate in the cytosol. Aldehyde dehydrogenase (indole-3-acetaldehyde, NAD) (EC 1.2.1.3), no gene assigned.
- 2-Oxoglutarate + L-Tryptophan ⇌ L-Glutamate + Indolepyruvate in the cytosol. Tryptophan transaminase (EC 2.6.1.27), encoded by WP_041337319.1 or WP_041337674.1 or WP_051706749.1.

ATP-driven transport
- ATP [cytosol] + H2O [cytosol] + L-Arginine [extracellular space] → ADP [cytosol] + L-Arginine [cytosol] + H+ [cytosol] + Phosphate [cytosol]. L-arginine transport via ABC system (EC 3.6.3.21), encoded by WP_038672295.1 and WP_041337372.1 and WP_051706756.1.
- ATP [cytosol] + H2O [cytosol] + Raffinose [extracellular space] → ADP [cytosol] + H+ [cytosol] + Phosphate [cytosol] + Raffinose [cytosol]. Raffinose transport via ABC system (import), no gene assigned.

Aromatic Compound degradation
- ATP + CoA + 4 H+ + Benzoate → AMP + Diphosphate + Benzoyl-CoA in the cytosol. Benzoate CoA ligase (EC 6.2.1.25), no gene assigned.
- CoA + 4 H+ + O-Succinylbenzoyl-CoA ⇌ Succinyl-CoA + Benzoyl-CoA in the cytosol. Benzoylsuccinyl-CoA thiolase, no gene assigned.

Glycine, serine and threonine metabolism
- Betaine aldehyde + H2O + NAD+ → Glycine betaine + 2 H+ + NADH in the cytosol. Betaine-aldehyde dehydrogenase (EC 1.2.1.8), encoded by WP_041337463.1.

Alternate Carbon and Nitrogen source, Amines and Polyamines Metabolism
- Betaine aldehyde + H2O + NADP+ → Glycine betaine + 2 H+ + NADPH in the cytosol. Betaine-aldehyde dehydrogenase (EC 1.2.1.8), encoded by WP_041337463.1.

Starch and sucrose metabolism
- H2O + Cellobiose → 2 D-Glucose in the cytosol. Beta-glucosidase (EC 3.2.1.74), encoded by WP_038671514.1 or WP_038671841.1.
- H2O + Maltose → 2 D-Glucose in the cytosol. Alpha glucosidase (EC 3.2.1.20), encoded by WP_038671221.1 or WP_038672283.1.

Oxidative Phosphorylation
- ATP [cytosol] + H2O [cytosol] + Calcium [extracellular space] → ADP [cytosol] + Calcium [cytosol] + H+ [cytosol] + Phosphate [cytosol]. Calcium transport via ABC system (EC 3.6.3.8), encoded by WP_038672392.1.
- H+ + NADPH + Oxidized thioredoxin → NADP+ + Reduced thioredoxin in the cytosol. Thioredoxin reductase (NADPH) (EC 1.8.1.9), encoded by WP_038672501.1.

Aromatic Compounds Degradation, Toluene Pathway
- O2 + Catechol → 2-Hydroxymuconate semialdehyde in the cytosol. Catechol 2 3 dioxygenase (EC 1.13.11.2), no gene assigned.
- H2O + 2-Hydroxymuconate semialdehyde → Formate + 2 H+ + 2-Oxopent-4-enoate in the cytosol. 2 hydroxymuconic semi aldehyde (EC 3.7.1.9), no gene assigned.

Transport, Outer Membrane
- Catechol [extracellular space] ⇌ Catechol [periplasm]. Catechol transport via diffusion  extracellular to periplasm, no gene assigned.
- Protoheme [periplasm] → Protoheme [extracellular space]. Protoheme transport irreversible out via diffusion (periplasm to extracellular), no gene assigned.

Cellulose Metabolism
- Phosphate + Cellobiose ⇌ D-Glucose 1-phosphate + D-Glucose in the cytosol. Cellobiose phosphorylase (EC 2.4.1.20), encoded by WP_038672461.1.
- 124 H2O + Celluose (n=500 repeating units, beta-1,4 glc) → 125 Cellulose (n=4 repeating units) in the extracellular space. Endoglucanase (beta-1,4 glc) (extracellular), encoded by WP_038672645.1.

Other Amino Acid Metabolism
- Choline + NAD+ → Betaine aldehyde + H+ + NADH in the cytosol. Choline dehydrogenase (EC 1.1.1.1), no gene assigned.

Purine metabolism
- ATP + Deoxyadenosine → ADP + DAMP + H+ in the cytosol. Deoxyadenosine kinase (EC 2.7.1.76), no gene assigned.

Folate biosynthesis
- Dihydroneopterin → Glycolaldehyde + 2 Amino 4 hydroxy 6 hydroxymethyl 7 8 dihydropteridine in the cytosol. Dihydroneopterin aldolase, no gene assigned.
- 4-Aminobenzoate + 2 Amino 4 hydroxy 6 hydroxymethyl 7 8 dihydropteridine → Dihydropteroate + H2O in the cytosol. Dihydropteroate synthase, no gene assigned.

Polyprenyl Metabolism
- Farnesyl diphosphate + 7 Isopentenyl diphosphate → 7 Diphosphate + All trans Decaprenyl diphosphate in the cytosol. Decaprenyl synthase (EC 2.5.1.91), encoded by WP_081856045.1.
- Isopentenyl diphosphate + All trans Decaprenyl diphosphate → Diphosphate + Undecaprenyl diphosphate in the cytosol. Undecaprenyl-diphosphate synthase, encoded by WP_081856045.1.

Fatty Acid Degradation
- ATP + CoA + Tetradecanoate (n-C14:0) → AMP + Diphosphate + Tetradecanoyl-CoA (n-C14:0CoA) in the cytosol. Fatty acid  CoA ligase  tetradecanoate, encoded by WP_041337415.1.

DGLU transport
- H+ [extracellular space] + D-Glutamate [extracellular space] → D-Glutamate [cytosol] + H+ [cytosol]. D glutamate transport in via proton symport, no gene assigned.

Glyoxylate Metabolism
- ATP + (R)-Glycerate → 3-Phospho-D-glycerate + ADP + H+ in the cytosol. Glycerate kinase (EC 2.7.1.31), no gene assigned.

Nitrite metabolism
- 2 H+ + NADH + Hydroxylamine → H2O + NAD+ + Ammonium in the cytosol. Hydroxylamine reductase (EC 1.7.99.1), encoded by WP_041337231.1.

Butanoate metabolism
- CO2 + H2O ⇌ H+ + Bicarbonate in the cytosol. HCO3 equilibration reaction (EC 4.2.1.1), spontaneous (no gene).

Lipids
- Acetyl-CoA + 17 H+ + 6 Malonyl-CoA + 12 NADPH → 6 CO2 + 7 CoA + 5 H2O + 12 NADP+ + Tetradecanoate (n-C14:0) in the cytosol. B-ketoacyl synthetase (n-C14:0) (EC 2.3.1.41), encoded by WP_038672428.1 and WP_051706827.1.

Fatty acid elongation
- Acetyl-CoA + 20 H+ + 7 Malonyl-CoA + 14 NADPH → 7 CO2 + 8 CoA + 6 H2O + Hexadecanoate (n-C16:0) + 14 NADP+ in the cytosol. B-ketoacyl synthetase (palmitate, n-C16:0) (EC 2.3.1.85), encoded by WP_038672428.1 and WP_051706827.1.

Carbohydrates and related molecules
- 3 H2O + Alpha L Arabinan → 3 L-Arabinose in the extracellular space. Alpha N arabinofuranosidase, encoded by WP_038672743.1.
- 2-Methylcitrate ⇌ Methylisocitrate in the cytosol. Methyl cis aconitase, no gene assigned.

Laminarine Metabolism
- H2O + Laminaribiose → 2 D-Glucose in the cytosol. Laminaribiase, encoded by WP_038671514.1 or WP_038671841.1.
- 14 H2O + Laminarin (n=30 repeat units, beta -1,3 glc) → 15 Laminaribiose in the extracellular space. Laminarinase (extracellular), encoded by WP_081856063.1.

NAD Metabolism
- ATP + Deamino-NAD+ + L-Glutamine + H2O → AMP + L-Glutamate + H+ + NAD+ + Diphosphate in the cytosol. Nicotinate-mononucleotide adenylyltransferase (EC 6.3.5.1), encoded by WP_038671329.1.
- Phosphate + N Ribosylnicotinamide C11H15N2O5 ⇌ H+ + Nicotinamide + Alpha-D-Ribose 1-phosphate in the cytosol. Purine nucleoside phosphorylase (EC 2.4.2.1), encoded by WP_038670190.1.

Nicotinate and nicotinamide metabolism
- H+ + Nicotinate + 5-Phospho-alpha-D-ribose 1-diphosphate → Nicotinate D-ribonucleotide + Diphosphate in the cytosol. NAPRTase (EC 2.4.2.11), encoded by WP_038671191.1.

Biomass and maintenance functions
- ATP + H2O → ADP + H+ + Phosphate in the cytosol. Nucleoside-triphosphatase (ATP) (EC 3.6.4.9), encoded by WP_038671532.1 or WP_041337396.1 or WP_051706472.1.
- ATP + H2O → ADP + H+ + Phosphate in the cytosol. ATP maintenance requirement (EC 3.6.1.15, 3.6.1.3, 3.6.1.5), spontaneous (no gene).

Nitrogen metabolism
- 3 Ubiquinol-8 [cytosol] + 2 H+ [periplasm] + Nitrite [periplasm] → 3 Ubiquinone-8 [cytosol] + 2 H2O [periplasm] + Ammonium [periplasm]. Nitrite Reductase (Ubiquinole-8, periplasm), no gene assigned.
- 3 Menaquinol 8 [cytosol] + 2 H+ [periplasm] + Nitrite [periplasm] → 3 Menaquinone 8 [cytosol] + 2 H2O [periplasm] + Ammonium [periplasm]. Nitrite Reductase (Menaquinole-8, periplasm), no gene assigned.

Nitrate Reduction Pathway
- 5 H+ + Nitrite + 2 Ferredoxin (reduced form 4:2) → H2O + 2 Ferredoxin (oxidized form 4:2) + Hydroxylamine in the cytosol. Nitrite Reductase (hydroxylamine forming), no gene assigned.

Amino acids and related molecules
- Carbamoyl phosphate + L Ornithine ⇌ L-Citrulline + H+ + Phosphate in the cytosol. Ornithine carbamoyltransferase (EC 2.1.3.3), encoded by WP_022288156.1.
- H+ + H2O + 1-(5-Phosphoribosyl)-AMP → 1-(5-Phosphoribosyl)-5-[(5-phosphoribosylamino)methylideneamino]imidazole-4-carboxamide in the cytosol. Phosphoribosyl AMP cyclohydrolase (EC 3.5.4.19), encoded by WP_022287377.1.

Photorespiration/Glyoxylate Degredation
- H+ + Oxalate → CO2 + Formate in the cytosol. Oxalate decarboxylase (EC 4.1.1.2), encoded by WP_041337217.1.

Sulfur metabolism
- H2O + 3'-Phosphoadenylyl sulfate → 2 H+ + Adenosine 3',5'-bisphosphate + Sulfate in the cytosol. PAPSSH (EC 3.6.2.2), no gene assigned.

TCA cycle
- ATP + Bicarbonate + Pyruvate → ADP + H+ + Oxaloacetate + Phosphate in the cytosol. Pyruvate carboxylase (EC 6.4.1.1), encoded by WP_022288410.1.

Central Metabolism
- ATP + Phosphate + Pyruvate → AMP + H+ + Phosphoenolpyruvate + Diphosphate in the cytosol. Pyruvate,phosphate dikinase. (EC 2.7.9.1), encoded by WP_038670729.1.

Respiration
- ATP + Diphosphate → ADP + Inorganic triphosphate in the cytosol. Polyphosphate kinase, encoded by WP_038670600.1 or WP_038670762.1.
- ATP + Phosphate → ADP + Diphosphate in the cytosol. Polyphosphate kinase, encoded by WP_038670600.1 or WP_038670762.1.

Starch metabolism
- 399 H2O + Pullulan (n=1200 repeat units, alpha-1,4 and alph-1,6 bounds) → 400 Maltotriose in the extracellular space. Pullulane hydrolysis by alpha-1,6 pullulanase and ?, encoded by WP_038670852.1.

Raffinose Metabolism
- H2O + Raffinose → D-Fructose + Melibiose in the cytosol. Raffinose hydrolyzing enzyme (EC 3.2.1.26), encoded by WP_038671043.1.

Secondary transporters
- H+ [extracellular space] + D-Sorbitol [extracellular space] → H+ [cytosol] + D-Sorbitol [cytosol]. D sorbitol transport in via proton symport, encoded by WP_081855942.1.

Alanine, aspartate and glutamate metabolism
- Pyruvate + L-Serine ⇌ L-Alanine + Hydroxypyruvate in the cytosol. Serine-pyruvate aminotransferase (EC 2.6.1.51), no gene assigned.

Oxidoreduction of electron transfer metabolites
- H+ + NADPH + Succinyl-CoA ⇌ CoA + NADP+ + Succinic semialdehyde in the cytosol. Succinyl-coA reductase (NADPH) (EC 1.2.1.76), no gene assigned.

FUM transport
- Succinate [cytosol] + Fumarate [extracellular space] ⇌ Fumarate [cytosol] + Succinate [extracellular space]. Succinate:fumarate antiporter, no gene assigned.

UREA CYCLE
- 2 H+ + H2O + Urea → CO2 + 2 Ammonium in the cytosol. Urease (EC 3.5.1.5), encoded by WP_002851818.1 and WP_038672608.1 and WP_038672610.1 and WP_038672612.1 and WP_038672614.1 and WP_051706758.1.

Xylan Metabolism
- 2 H2O + Xylotriose ⇌ 3 D-Xylose in the cytosol. Exo-xylosidase, encoded by WP_038671514.1 or WP_038671841.1.
- H2O + Xylobiose ⇌ 2 D-Xylose in the cytosol. Exo-xylosidase, encoded by WP_038671514.1 or WP_038671841.1.